A KEGG organism pathway
Organism: Rhodothermus marinus SG0.5JP17-172 (Prokaryotes > Bacteria > Rhodothermota > Rhodothermus)
The steps and any description are KEGG's general ones. This genome's genes are matched to them by orthology.

[Reaction sequence 1 (genes listed for only part of it)]
1) Acetyl-CoA => Pyruvate. 2 Reduced ferredoxin + Acetyl-CoA + CO2 + 2 H+ <=> 2 Oxidized ferredoxin + Pyruvate + CoA (R01196, EC 1.2.7.1, 1.2.7.11). Catalysed by pyruvate ferredoxin oxidoreductase alpha subunit: Rhom172_2600; pyruvate ferredoxin oxidoreductase beta subunit: Rhom172_2601; pyruvate ferredoxin oxidoreductase gamma subunit: Rhom172_2599; 2-oxoglutarate/2-oxoacid ferredoxin oxidoreductase subunit alpha: Rhom172_0327; 2-oxoglutarate/2-oxoacid ferredoxin oxidoreductase subunit beta: Rhom172_0326.
2) Pyruvate => Phosphoenolpyruvate. ATP + Pyruvate + Orthophosphate <=> AMP + Phosphoenolpyruvate + Diphosphate (R00206, EC 2.7.9.1). Catalysed by pyruvate, orthophosphate dikinase: Rhom172_1924.
3) Phosphoenolpyruvate => Oxaloacetate. Orthophosphate + Oxaloacetate <=> H2O + Phosphoenolpyruvate + CO2 (R00345, EC 4.1.1.31). Catalysed by phosphoenolpyruvate carboxylase: Rhom172_1125.
4) Oxaloacetate => (S)-Malate. (S)-Malate + NAD+ <=> Oxaloacetate + NADH + H+ (R00342, EC 1.1.1.37). Catalysed by malate dehydrogenase: Rhom172_1954.
5) (S)-Malate <=> Fumarate. (S)-Malate <=> Fumarate + H2O (R01082, EC 4.2.1.2). Catalysed by fumarate hydratase, class II: Rhom172_2133.
6) Fumarate <=> Succinate. Quinone + Succinate <=> Hydroquinone + Fumarate (R02164, EC 1.3.5.1). Catalysed by succinate dehydrogenase flavoprotein subunit: Rhom172_0193; succinate dehydrogenase iron-sulfur subunit: Rhom172_0194; succinate dehydrogenase cytochrome b subunit: Rhom172_0191; succinate dehydrogenase membrane anchor subunit: Rhom172_0192.
7) Succinate => Succinyl-CoA. ATP + Succinate + CoA <=> ADP + Orthophosphate + Succinyl-CoA (R00405, EC 6.2.1.5). Catalysed by succinyl-CoA synthetase alpha subunit: Rhom172_2508; succinyl-CoA synthetase beta subunit: Rhom172_1092.
8) Succinyl-CoA => 2-Oxoglutarate. 2 Reduced ferredoxin + Succinyl-CoA + CO2 + 2 H+ <=> 2 Oxidized ferredoxin + 2-Oxoglutarate + CoA (R01197, EC 1.2.7.11, 1.2.7.3). Catalysed by 2-oxoglutarate/2-oxoacid ferredoxin oxidoreductase subunit alpha: Rhom172_0327; 2-oxoglutarate/2-oxoacid ferredoxin oxidoreductase subunit beta: Rhom172_0326.
9) 2-Oxoglutarate => Isocitrate. Isocitrate + NADP+ <=> 2-Oxoglutarate + CO2 + NADPH + H+ (R00267, EC 1.1.1.42). Catalysed by isocitrate dehydrogenase: Rhom172_0684, Rhom172_1456.
10) Isocitrate => cis-Aconitate. Isocitrate <=> cis-Aconitate + H2O (R01900, EC 4.2.1.3). Catalysed by aconitate hydratase A / 2-methylisocitrate dehydratase: Rhom172_0782.
11) cis-Aconitate => Citrate. Citrate <=> cis-Aconitate + H2O (R01325, EC 4.2.1.3). Catalysed by aconitate hydratase A / 2-methylisocitrate dehydratase: Rhom172_0782.
12) Citrate => (3S)-Citryl-CoA. Reaction R01322. No gene is listed for this step.
13) (3S)-Citryl-CoA => Oxaloacetate + Acetyl-CoA. Reaction R00354. No gene is listed for this step.

[Further reactions]
Acetyl-CoA => Malonyl-CoA. ATP + Acetyl-CoA + HCO3- <=> ADP + Orthophosphate + Malonyl-CoA (R00742, EC 6.4.1.2). Catalysed by acetyl-CoA carboxylase, biotin carboxylase subunit: Rhom172_2208; acetyl-CoA carboxylase carboxyl transferase subunit alpha: Rhom172_0202; acetyl-CoA carboxylase carboxyl transferase subunit beta: Rhom172_2258; acetyl-CoA carboxylase biotin carboxyl carrier protein: Rhom172_2209.
Acetoacetyl-CoA => Acetyl-CoA. 2 Acetyl-CoA <=> CoA + Acetoacetyl-CoA (R00238, EC 2.3.1.9). Catalysed by acetyl-CoA C-acetyltransferase: Rhom172_1528, Rhom172_1594.
10-Formyltetrahydrofolate => 5,10-Methenyltetrahydrofolate. 5,10-Methenyltetrahydrofolate + H2O <=> 10-Formyltetrahydrofolate + H+ (R01655, EC 3.5.4.9). Catalysed by methylenetetrahydrofolate dehydrogenase (NADP+) / methenyltetrahydrofolate cyclohydrolase: Rhom172_1914.
5,10-Methenyltetrahydrofolate => 5,10-Methylenetetrahydrofolate. 5,10-Methylenetetrahydrofolate + NADP+ <=> 5,10-Methenyltetrahydrofolate + NADPH (R01220, EC 1.5.1.5). Catalysed by methylenetetrahydrofolate dehydrogenase (NADP+) / methenyltetrahydrofolate cyclohydrolase: Rhom172_1914.
5,10-Methylenetetrahydrofolate => 5-Methyltetrahydrofolate. 5-Methyltetrahydrofolate + NAD+ <=> 5,10-Methylenetetrahydrofolate + NADH + H+ (R07168, EC 1.5.1.54). Catalysed by methylenetetrahydrofolate reductase (NADH): Rhom172_0217.
Acetate => Acetyl-CoA. ATP + Acetate + CoA <=> AMP + Diphosphate + Acetyl-CoA (R00235, EC 6.2.1.1). Catalysed by acetyl-CoA synthetase: Rhom172_1487, Rhom172_1557.

This pathway is Carbon fixation pathways in prokaryotes - Rhodothermus marinus SG0.5JP17-172.
KEGG pathway rmg00720
Class: Metabolism > Energy metabolism
